Glycerophospholipid metabolism in Staphylococcus aureus M1275
Subsystem of AGORA2 Staphylococcus aureus M1275, a genome-scale metabolic model of Staphylococcus aureus M1275, version 2.01. It holds 161 reactions and 23 genes.

1. 14-methyl-hexa-decanoyl-ACP[acyl-carrier-protein] transferase, EC 2.3.1.180
   14-methyl-hexa-decanoyl-ACP + CoA <=> acyl carrier protein + fa12coa,Anteiso-C17:0 CoA Anteisoheptadecanoyl-CoA  (cytosol)
   Genes: WWI_RS10030

2. 2-methylbutanoyl-CoA[acyl-carrier-protein] transferase, EC 2.3.1.180
   2-methylbutanoyl-CoA(4-) + acyl carrier protein <=> 2-methylbutanoyl-ACP,2-methylbutyryl-ACP + CoA  (cytosol)
   Genes: WWI_RS10030

3. 12-methyl-tetra-decanoyl-ACP[acyl-carrier-protein] transferase, EC 2.3.1.180
   12-methyl-tetra-decanoyl-ACP + CoA <=> acyl carrier protein + fa4coa,Anteiso-C15:0 CoA Anteisopentadecanoyl-CoA  (cytosol)
   Genes: WWI_RS10030

4. 2-methylpropionyl-CoA[acyl-carrier-protein] transferase, EC 2.3.1.180
   acyl carrier protein + isobutyryl-CoA(4-) <=> 2-methylpropionyl-ACP,isobutyryl-ACP + CoA  (cytosol)
   Genes: WWI_RS10030

5. 14-methyl-pentadecanoyl-ACP[acyl-carrier-protein] transferase, EC 2.3.1.180
   14-methyl-pentadecanoyl-ACP + CoA <=> acyl carrier protein + fa6coa,Iso-C16:0 CoA Isohexadecanoyl-CoA  (cytosol)
   Genes: WWI_RS10030

6. 15-methyl-hexa-decanoyl-ACP[acyl-carrier-protein] transferase, EC 2.3.1.180
   15-methyl-hexa-decanoyl-ACP + CoA <=> acyl carrier protein + fa11coa, Iso-C17:0 CoA Isoheptadecanoyl-CoA  (cytosol)
   Genes: WWI_RS10030

7. 13-methyl-tetra-decanoyl-ACP[acyl-carrier-protein] transferase, EC 2.3.1.180
   13-methyl-tetra-decanoyl-ACP + CoA <=> acyl carrier protein + fa3coa,Iso-C15:0 CoA Isopentadecanoyl-CoA  (cytosol)
   Genes: WWI_RS10030

8. 12-methyl-tridecanoyl-ACP[acyl-carrier-protein] transferase, EC 2.3.1.180
   12-methyl-tridecanoyl-ACP + CoA <=> acyl carrier protein + fa1coa,Iso-C14:0 CoA Isotetradecanoyl-CoA  (cytosol)
   Genes: WWI_RS10030

9. 3-methylbutanoyl-CoA[acyl-carrier-protein] transferase, EC 2.3.1.180
   acyl carrier protein + Isovaleryl-CoA <=> 3-methylbutanoyl-ACP,isovaleryl-ACP + CoA  (cytosol)
   Genes: WWI_RS10030

10. hexadecanoyl-ACP[acyl-carrier-protein] transferase, EC 2.3.1.180
   CoA + Palmitoyl-ACP (n-C16:0ACP) <=> acyl carrier protein + Palmitoyl-CoA (n-C16:0CoA)  (cytosol)
   Genes: WWI_RS10030

11. stearyl-ACP[acyl-carrier-protein] transferase, EC 2.3.1.180
   CoA + Octadecanoyl-ACP (n-C18:0ACP) <=> acyl carrier protein + Stearoyl-CoA (n-C18:0CoA)  (cytosol)
   Genes: WWI_RS10030

12. tetradecanoyl-ACP[acyl-carrier-protein] transferase, EC 2.3.1.180
   CoA + Myristoyl-ACP (n-C14:0ACP) <=> acyl carrier protein + Tetradecanoyl-CoA (n-C14:0CoA)  (cytosol)
   Genes: WWI_RS10030

13. myristoyl-1-acylglycerol-3-phosphate O-acyltransferase, EC 2.3.1.51
   1-tetradecanoyl-sn-glycerol 3-phosphate + Tetradecanoyl-CoA (n-C14:0CoA) => CoA + 1,2-ditetradecanoyl-sn-glycerol 3-phosphate  (cytosol)
   Genes: WWI_RS12450

14. CDP-diacylglycerol synthetase (n-C14:0), EC 2.7.7.41
   CTP + H+ + 1,2-ditetradecanoyl-sn-glycerol 3-phosphate => CDP-1,2-ditetradecanoylglycerol + Diphosphate  (cytosol)
   Genes: WWI_RS10190

15. Phosphatidylglycerol synthase (n-C14:0), EC 2.7.8.5
   CDP-1,2-ditetradecanoylglycerol + Glycerol 3-phosphate => CMP + H+ + Phosphatidylglycerophosphate (ditetradecanoyl, n-C14:0)  (cytosol)
   Genes: WWI_RS10300

16. stearoyl-1-acylglycerol-3-phosphate O-acyltransferase, EC 2.3.1.51
   1-octadecanoyl-sn-glycerol 3-phosphate + Stearoyl-CoA (n-C18:0CoA) => CoA + 1,2-dioctadecanoyl-sn-glycerol 3-phosphate  (cytosol)
   Genes: WWI_RS12450

17. CDP-diacylglycerol synthetase (n-C18:0), EC 2.7.7.41
   CTP + H+ + 1,2-dioctadecanoyl-sn-glycerol 3-phosphate => CDP-1,2-dioctadecanoylglycerol + Diphosphate  (cytosol)
   Genes: WWI_RS10190

18. Phosphatidylglycerol synthase (n-C18:0), EC 2.7.8.5
   CDP-1,2-dioctadecanoylglycerol + Glycerol 3-phosphate => CMP + H+ + Phosphatidylglycerophosphate (dioctadecanoyl, n-C18:0)  (cytosol)
   Genes: WWI_RS10300

19. phosphatidylglycerol phosphate phosphatase (n-C18:0), EC 3.1.3.27
   H2O + Phosphatidylglycerophosphate (dioctadecanoyl, n-C18:0) => Phosphatidylglycerol (dioctadecanoyl, n-C18:0) + phosphate  (cytosol)

20. stearoyl-cardiolipin synthase, EC 2.7.8.-
   2 Phosphatidylglycerol (dioctadecanoyl, n-C18:0) <=> cardiolipin (tetraoctadecanoyl, n-C18:0) + Glycerol  (cytosol)
   Genes: WWI_RS10480 or WWI_RS14310

21. myristoyl-cardiolipin synthase, EC 2.7.8.-
   2 Phosphatidylglycerol (ditetradecanoyl, n-C14:0) <=> cardiolipin (tetratetradecanoyl, n-C14:0) + Glycerol  (cytosol)
   Genes: WWI_RS10480 or WWI_RS14310

22. palmitoyl-cardiolipin synthase, EC 2.7.8.-
   2 Phosphatidylglycerol (dihexadecanoyl, n-C16:0) <=> cardiolipin (tetrahexadecanoyl, n-C16:0) + Glycerol  (cytosol)
   Genes: WWI_RS14310 or WWI_RS10480

23. anteisopentadecanoyl-cardiolipin synthase, EC 2.7.8.-
   2 Phosphatidylglycerol (12-methyl-tetradecanoyl, anteiso-C15) <=> cardiolipin (12-methyl-tetradecanoyl, anteiso-C15) + Glycerol  (cytosol)
   Genes: WWI_RS14310 or WWI_RS10480

24. anteisoheptadecanoyl-cardiolipin synthase, EC 2.7.8.-
   2 Phosphatidylglycerol (14-methyl-hexadecanoyl, anteiso-C17) <=> cardiolipin (14-methyl-hexadecanoyl, anteiso-C17) + Glycerol  (cytosol)
   Genes: WWI_RS14310 or WWI_RS10480

25. isotetradecanoyl-cardiolipin synthase, EC 2.7.8.-
   2 Phosphatidylglycerol (12-methyltridecanoyl, iso-C14) <=> cardiolipin (12-methyl-tridecanoyl, iso-C14) + Glycerol  (cytosol)
   Genes: WWI_RS10480 or WWI_RS14310

26. isopentadecanoyl-cardiolipin synthase, EC 2.7.8.-
   2 Phosphatidylglycerol (13-methyltetradecanoyl, iso-C15) <=> cardiolipin (13-methyl-tetradecanoyl, iso-C15) + Glycerol  (cytosol)
   Genes: WWI_RS14310 or WWI_RS10480

27. isohexadecanoyl-cardiolipin synthase, EC 2.7.8.-
   2 Phosphatidylglycerol (14-methylpentadecanoyl, iso-C16) <=> cardiolipin (14-methyl-pentadecanoyl, iso-C16) + Glycerol  (cytosol)
   Genes: WWI_RS10480 or WWI_RS14310

28. isoheptadecanoyl-cardiolipin synthase, EC 2.7.8.-
   2 Phosphatidylglycerol (15-methyl-hexadecanoyl, iso-C17) <=> cardiolipin (15-methyl-hexadecanoyl, iso-C17) + Glycerol  (cytosol)
   Genes: WWI_RS14310 or WWI_RS10480

29. Glycerol Kinase, EC 2.7.1.30
   ATP + Glycerol => ADP + Glycerol 3-phosphate + H+  (cytosol)
   Genes: WWI_RS10380

30. glycerol-3-phosphate acyltransferase (C12:0), EC 2.3.1.15
   Dodecanoyl-ACP (n-C12:0ACP) + Glycerol 3-phosphate => 1-acyl-sn-glycerol 3-phosphate(2-) + acyl carrier protein  (cytosol)
   Genes: WWI_RS10655 and WWI_RS10025

31. 1-tetradecanoyl-sn-glycerol 3-phosphate O-acyltransferase (n-C12:0), EC 2.3.1.51
   1-acyl-sn-glycerol 3-phosphate(2-) + Dodecanoyl-ACP (n-C12:0ACP) => acyl carrier protein + 1,2-didodecanoyl-sn-glycerol 3-phosphate  (cytosol)
   Genes: WWI_RS12450

32. CDP-diacylglycerol synthetase (n-C12:0), EC 2.7.7.41
   CTP + H+ + 1,2-didodecanoyl-sn-glycerol 3-phosphate => CDP-1,2-didodecanoylglycerol + Diphosphate  (cytosol)
   Genes: WWI_RS10190

33. Phosphatidylglycerol synthase (n-C12:0), EC 2.7.8.5
   CDP-1,2-didodecanoylglycerol + Glycerol 3-phosphate => CMP + H+ + Phosphatidylglycerophosphate (didodecanoyl, n-C12:0)  (cytosol)
   Genes: WWI_RS10300

34. Lysophospholipase L1 (2-acylglycerophosphotidate, n-C12:0), EC 3.1.1.5
   1-acyl-sn-glycerol 3-phosphate(2-) + H2O => laurate + Glycerol 3-phosphate + H+  (cytosol)
   Genes: WWI_RS10390 or WWI_RS12630

35. glycerol-3-phosphate acyltransferase (C14:0), EC 2.3.1.15
   Glycerol 3-phosphate + Myristoyl-ACP (n-C14:0ACP) => 1-tetradecanoyl-sn-glycerol 3-phosphate + acyl carrier protein  (cytosol)
   Genes: WWI_RS10025 and WWI_RS10655

36. 1-tetradecanoyl-sn-glycerol 3-phosphate O-acyltransferase (n-C14:0), EC 2.3.1.51
   1-tetradecanoyl-sn-glycerol 3-phosphate + Myristoyl-ACP (n-C14:0ACP) => acyl carrier protein + 1,2-ditetradecanoyl-sn-glycerol 3-phosphate  (cytosol)
   Genes: WWI_RS12450

37. Lysophospholipase L1 (2-acylglycerophosphotidate, n-C14:0), EC 3.1.1.5
   1-tetradecanoyl-sn-glycerol 3-phosphate + H2O => Glycerol 3-phosphate + H+ + tetradecanoate (n-C14:0)  (cytosol)
   Genes: WWI_RS12630 or WWI_RS10390

38. glycerol-3-phosphate acyltransferase (C14:1), EC 2.3.1.15
   Glycerol 3-phosphate + cis-tetradec-7-enoyl-[acyl-carrier protein] (n-C14:1) => 1-tetradec-7-enoyl-sn-glycerol 3-phosphate + acyl carrier protein  (cytosol)
   Genes: WWI_RS10025 and WWI_RS10655

39. 1-tetradec-7-enoyl-sn-glycerol 3-phosphate O-acyltransferase (n-C14:1), EC 2.3.1.51
   1-tetradec-7-enoyl-sn-glycerol 3-phosphate + cis-tetradec-7-enoyl-[acyl-carrier protein] (n-C14:1) => acyl carrier protein + 1,2-ditetradec-7-enoyl-sn-glycerol 3-phosphate  (cytosol)
   Genes: WWI_RS12450

40. CDP-diacylglycerol synthetase (n-C14:1), EC 2.7.7.41
   CTP + H+ + 1,2-ditetradec-7-enoyl-sn-glycerol 3-phosphate => CDP-1,2-ditetradec-7-enoylglycerol + Diphosphate  (cytosol)
   Genes: WWI_RS10190

41. Phosphatidylglycerol synthase (n-C14:1), EC 2.7.8.5
   CDP-1,2-ditetradec-7-enoylglycerol + Glycerol 3-phosphate => CMP + H+ + Phosphatidylglycerophosphate (ditetradec-7-enoyl, n-C14:1)  (cytosol)
   Genes: WWI_RS10300

42. Lysophospholipase L1 (2-acylglycerophosphotidate, n-C14:1), EC 3.1.1.5
   1-tetradec-7-enoyl-sn-glycerol 3-phosphate + H2O => Glycerol 3-phosphate + H+ + tetradecenoate (n-C14:1)  (cytosol)
   Genes: WWI_RS10390 or WWI_RS12630

43. glycerol-3-phosphate acyltransferase (C16:0), EC 2.3.1.15
   Glycerol 3-phosphate + Palmitoyl-ACP (n-C16:0ACP) => 1-hexadecanoyl-sn-glycerol 3-phosphate + acyl carrier protein  (cytosol)
   Genes: WWI_RS10025 and WWI_RS10655

44. palmitoyl-1-acylglycerol-3-phosphate O-acyltransferase, EC 2.3.1.51
   1-hexadecanoyl-sn-glycerol 3-phosphate + Palmitoyl-CoA (n-C16:0CoA) => CoA + 1,2-dihexadecanoyl-sn-glycerol 3-phosphate  (cytosol)
   Genes: WWI_RS12450

45. CDP-diacylglycerol synthetase (n-C16:0), EC 2.7.7.41
   CTP + H+ + 1,2-dihexadecanoyl-sn-glycerol 3-phosphate => CDP-1,2-dihexadecanoylglycerol + Diphosphate  (cytosol)
   Genes: WWI_RS10190

46. Phosphatidylglycerol synthase (n-C16:0), EC 2.7.8.5
   CDP-1,2-dihexadecanoylglycerol + Glycerol 3-phosphate => CMP + H+ + Phosphatidylglycerophosphate (dihexadecanoyl, n-C16:0)  (cytosol)
   Genes: WWI_RS10300

47. 1-hexadecanoyl-sn-glycerol 3-phosphate O-acyltransferase (n-C16:0), EC 2.3.1.51
   1-hexadecanoyl-sn-glycerol 3-phosphate + Palmitoyl-ACP (n-C16:0ACP) => acyl carrier protein + 1,2-dihexadecanoyl-sn-glycerol 3-phosphate  (cytosol)
   Genes: WWI_RS12450

48. Lysophospholipase L1 (2-acylglycerophosphotidate, n-C16:0), EC 3.1.1.5
   1-hexadecanoyl-sn-glycerol 3-phosphate + H2O => Glycerol 3-phosphate + H+ + Hexadecanoate (n-C16:0)  (cytosol)
   Genes: WWI_RS10390 or WWI_RS12630

49. glycerol-3-phosphate acyltransferase (C16:1), EC 2.3.1.15
   Glycerol 3-phosphate + cis-hexadec-9-enoyl-[acyl-carrier protein] (n-C16:1) => 1-hexadec-9-enoyl-sn-glycerol 3-phosphate + acyl carrier protein  (cytosol)
   Genes: WWI_RS10655 and WWI_RS10025

50. 1-hexadec-7-enoyl-sn-glycerol 3-phosphate O-acyltransferase (n-C16:1), EC 2.3.1.51
   1-hexadec-9-enoyl-sn-glycerol 3-phosphate + cis-hexadec-9-enoyl-[acyl-carrier protein] (n-C16:1) => acyl carrier protein + 1,2-dihexadec-9-enoyl-sn-glycerol 3-phosphate  (cytosol)
   Genes: WWI_RS12450

51. CDP-diacylglycerol synthetase (n-C16:1), EC 2.7.7.41
   CTP + H+ + 1,2-dihexadec-9-enoyl-sn-glycerol 3-phosphate => CDP-1,2-dihexadec-9-enoylglycerol + Diphosphate  (cytosol)
   Genes: WWI_RS10190

52. Phosphatidylglycerol synthase (n-C16:1), EC 2.7.8.5
   CDP-1,2-dihexadec-9-enoylglycerol + Glycerol 3-phosphate => CMP + H+ + Phosphatidylglycerophosphate (dihexadec-9-enoyl, n-C16:1)  (cytosol)
   Genes: WWI_RS10300

53. Lysophospholipase L1 (2-acylglycerophosphotidate, n-C16:1), EC 3.1.1.5
   1-hexadec-9-enoyl-sn-glycerol 3-phosphate + H2O => Glycerol 3-phosphate + H+ + Hexadecenoate (n-C16:1)  (cytosol)
   Genes: WWI_RS10390 or WWI_RS12630

54. glycerol-3-phosphate acyltransferase (C18:0), EC 2.3.1.15
   Glycerol 3-phosphate + Octadecanoyl-ACP (n-C18:0ACP) => 1-octadecanoyl-sn-glycerol 3-phosphate + acyl carrier protein  (cytosol)
   Genes: WWI_RS10025 and WWI_RS10655

55. 1-octadecanoyl-sn-glycerol 3-phosphate O-acyltransferase (n-C18:0), EC 2.3.1.51
   1-octadecanoyl-sn-glycerol 3-phosphate + Octadecanoyl-ACP (n-C18:0ACP) => acyl carrier protein + 1,2-dioctadecanoyl-sn-glycerol 3-phosphate  (cytosol)
   Genes: WWI_RS12450

56. Phosphatidate phosphatase (n-C18:0), EC 3.1.3.4
   H2O + 1,2-dioctadecanoyl-sn-glycerol 3-phosphate => 1,2-Diacyl-sn-glycerol (dioctadecanoyl, n-C18:0) + phosphate  (cytosol)

57. diacylglycerol kinase (n-C18:0), EC 2.7.1.107
   1,2-Diacyl-sn-glycerol (dioctadecanoyl, n-C18:0) + ATP => ADP + H+ + 1,2-dioctadecanoyl-sn-glycerol 3-phosphate  (cytosol)
   Genes: WWI_RS11700

58. Lysophospholipase L1 (2-acylglycerophosphotidate, n-C18:0), EC 3.1.1.5
   1-octadecanoyl-sn-glycerol 3-phosphate + H2O => Glycerol 3-phosphate + H+ + octadecanoate (n-C18:0)  (cytosol)
   Genes: WWI_RS10390 or WWI_RS12630

59. glycerol-3-phosphate acyltransferase (C18:1), EC 2.3.1.15
   Glycerol 3-phosphate + cis-octadec-11-enoyl-[acyl-carrier protein] (n-C18:1) => 1-octadec-11-enoyl-sn-glycerol 3-phosphate + acyl carrier protein  (cytosol)
   Genes: WWI_RS10025 and WWI_RS10655

60. 1-octadec-7-enoyl-sn-glycerol 3-phosphate O-acyltransferase (n-C18:1), EC 2.3.1.51
   1-octadec-11-enoyl-sn-glycerol 3-phosphate + cis-octadec-11-enoyl-[acyl-carrier protein] (n-C18:1) => acyl carrier protein + 1,2-dioctadec-11-enoyl-sn-glycerol 3-phosphate  (cytosol)
   Genes: WWI_RS12450

61. CDP-diacylglycerol synthetase (n-C18:1), EC 2.7.7.41
   CTP + H+ + 1,2-dioctadec-11-enoyl-sn-glycerol 3-phosphate => CDP-1,2-dioctadec-11-enoylglycerol + Diphosphate  (cytosol)
   Genes: WWI_RS10190

62. Phosphatidylglycerol synthase (n-C18:1), EC 2.7.8.5
   CDP-1,2-dioctadec-11-enoylglycerol + Glycerol 3-phosphate => CMP + H+ + Phosphatidylglycerophosphate (dioctadec-11-enoyl, n-C18:1)  (cytosol)
   Genes: WWI_RS10300

63. Lysophospholipase L1 (2-acylglycerophosphotidate, n-C18:1), EC 3.1.1.5
   1-octadec-11-enoyl-sn-glycerol 3-phosphate + H2O => Glycerol 3-phosphate + H+ + octadecenoate (n-C18:1)  (cytosol)
   Genes: WWI_RS12630 or WWI_RS10390

64. anteisopentadecanoyl-glycerol-3-phosphate O-acyltransferase, EC 2.3.1.15
   fa4coa,Anteiso-C15:0 CoA Anteisopentadecanoyl-CoA + Glycerol 3-phosphate + H+ => 1-anteisopentadecanoyl-sn-glycerol 3-phosphate (12-methyl-tetradecanoyl, anteiso-C15) + CoA  (cytosol)
   Genes: WWI_RS10655 and WWI_RS10025

65. anteisopentadecanoyl-1-acylglycerol-3-phosphate O-acyltransferase, EC 2.3.1.51
   1-anteisopentadecanoyl-sn-glycerol 3-phosphate (12-methyl-tetradecanoyl, anteiso-C15) + fa4coa,Anteiso-C15:0 CoA Anteisopentadecanoyl-CoA => CoA + H+ + 1,2-dianteisopentadecanoyl-sn-glycerol 3-phosphate (12-methyl-tetradecanoyl, anteiso-C15)  (cytosol)
   Genes: WWI_RS12450

66. anteisopentadecanoyl-phosphatidate cytidylyltransferase, EC 2.7.7.41
   CTP + H+ + 1,2-dianteisopentadecanoyl-sn-glycerol 3-phosphate (12-methyl-tetradecanoyl, anteiso-C15) => CDP-1,2-dianteisopentadecanoylglycerol (12-methyl-tetradecanoyl, anteiso-C15) + Diphosphate  (cytosol)
   Genes: WWI_RS10190

67. anteisopentadecanoyl-CDPdiacylglycerolsn-glycerol-3-phosphate 3-phosphatidyltransferase, EC 2.7.8.5
   CDP-1,2-dianteisopentadecanoylglycerol (12-methyl-tetradecanoyl, anteiso-C15) + Glycerol 3-phosphate => CMP + H+ + Phosphatidylglycerophosphate (12-methyl-tetradecanoyl, anteiso-C15)  (cytosol)
   Genes: WWI_RS10300

68. anteisoheptadecanoyl-glycerol-3-phosphate O-acyltransferase, EC 2.3.1.15
   fa12coa,Anteiso-C17:0 CoA Anteisoheptadecanoyl-CoA + Glycerol 3-phosphate => 1-anteisoheptadecanoyl-sn-glycerol 3-phosphate (14-methyl-hexadecanoyl, anteiso-C17) + CoA  (cytosol)
   Genes: WWI_RS10655 and WWI_RS10025

69. anteisoheptadecanoyl-1-acylglycerol-3-phosphate O-acyltransferase, EC 2.3.1.51
   1-anteisoheptadecanoyl-sn-glycerol 3-phosphate (14-methyl-hexadecanoyl, anteiso-C17) + fa12coa,Anteiso-C17:0 CoA Anteisoheptadecanoyl-CoA => CoA + 1,2-dianteisoheptadecanoyl-sn-glycerol 3-phosphate (14-methyl-hexadecanoyl, anteiso-C17)  (cytosol)
   Genes: WWI_RS12450

70. anteisoheptadecanoyl-phosphatidate cytidylyltransferase, EC 2.7.7.41
   CTP + H+ + 1,2-dianteisoheptadecanoyl-sn-glycerol 3-phosphate (14-methyl-hexadecanoyl, anteiso-C17) => CDP-1,2-dianteisoheptadecanoylglycerol (14-methyl-hexadecanoyl, anteiso-C17) + Diphosphate  (cytosol)
   Genes: WWI_RS10190

71. anteisoheptadecanoyl-CDPdiacylglycerolsn-glycerol-3-phosphate 3-phosphatidyltransferase, EC 2.7.8.5
   CDP-1,2-dianteisoheptadecanoylglycerol (14-methyl-hexadecanoyl, anteiso-C17) + Glycerol 3-phosphate => CMP + H+ + Phosphatidylglycerophosphate (14-methyl-hexadecanoyl, anteiso-C17)  (cytosol)
   Genes: WWI_RS10300

72. anteisoheptadecanoyl-Phosphatidylglycerophosphate phosphohydrolase, EC 3.1.3.27
   H2O + Phosphatidylglycerophosphate (14-methyl-hexadecanoyl, anteiso-C17) => Phosphatidylglycerol (14-methyl-hexadecanoyl, anteiso-C17) + phosphate  (cytosol)

73. anteisoheptadecanoyl-CDPdiacylglycerol-serine O-phosphatidyltransferase, EC 2.7.8.8
   CDP-1,2-dianteisoheptadecanoylglycerol (14-methyl-hexadecanoyl, anteiso-C17) + L-serine => CMP + H+ + Phosphatidylserine (14-methyl-hexadecanoyl, anteiso-C17)  (cytosol)

74. anteisoheptadecanoyl-phosphatidylserine decarboxylase, EC 4.1.1.65
   H+ + Phosphatidylserine (14-methyl-hexadecanoyl, anteiso-C17) => CO2 + Phosphatidylethanolamine (14-methyl-hexadecanoyl, anteiso-C17)  (cytosol)

75. anteisoheptadecanoyl-phosphatidic acid phosphatase, EC 3.1.3.4
   H2O + 1,2-dianteisoheptadecanoyl-sn-glycerol 3-phosphate (14-methyl-hexadecanoyl, anteiso-C17) => 1,2-Dianteisoheptadecanoyl-sn-glycerol + phosphate  (cytosol)

76. anteisoheptadecanoyl-UDP-glucosyltransferase (monoglucosyl)
   1,2-Dianteisoheptadecanoyl-sn-glycerol + UDPglucose <=> H+ + Monoglucosyl-1,2 dianteisoheptadecanoylglycerol + UDP  (cytosol)
   Genes: WWI_RS08985

77. anteisoheptadecanoyl-UDP-glucosyltransferase (diglucosyl)
   Monoglucosyl-1,2 dianteisoheptadecanoylglycerol + UDPglucose <=> Diglucosyl-1,2 dianteisoheptadecanoylglycerol + H+ + UDP  (cytosol)
   Genes: WWI_RS08985

78. anteisoheptadecanoyl-Diacylglycerol kinase, EC 2.7.1.107
   1,2-Dianteisoheptadecanoyl-sn-glycerol + ATP => ADP + H+ + 1,2-dianteisoheptadecanoyl-sn-glycerol 3-phosphate (14-methyl-hexadecanoyl, anteiso-C17)  (cytosol)
   Genes: WWI_RS11700

79. isotetradecanoyl-glycerol-3-phosphate O-acyltransferase, EC 2.3.1.15
   Glycerol 3-phosphate + H+ + fa1coa,Iso-C14:0 CoA Isotetradecanoyl-CoA => 1-isotetradecanoyl-sn-glycerol 3-phosphate (12-methyl-tridecanoyl, iso-C14) + CoA  (cytosol)
   Genes: WWI_RS10655 and WWI_RS10025

80. isotetradecanoyl-1-acylglycerol-3-phosphate O-acyltransferase, EC 2.3.1.51
   1-isotetradecanoyl-sn-glycerol 3-phosphate (12-methyl-tridecanoyl, iso-C14) + fa1coa,Iso-C14:0 CoA Isotetradecanoyl-CoA => CoA + H+ + 1,2-diisotetradecanoyl-sn-glycerol 3-phosphate (12-methyl-tridecanoyl, iso-C14)  (cytosol)
   Genes: WWI_RS12450

81. isotetradecanoyl-phosphatidate cytidylyltransferase, EC 2.7.7.41
   CTP + H+ + 1,2-diisotetradecanoyl-sn-glycerol 3-phosphate (12-methyl-tridecanoyl, iso-C14) => CDP-1,2-diisotetradecanoylglycerol (12-methyl-tridecanoyl, iso-C14) + Diphosphate  (cytosol)
   Genes: WWI_RS10190

82. isotetradecanoyl-CDPdiacylglycerolsn-glycerol-3-phosphate 3-phosphatidyltransferase, EC 2.7.8.5
   CDP-1,2-diisotetradecanoylglycerol (12-methyl-tridecanoyl, iso-C14) + Glycerol 3-phosphate => CMP + H+ + Phosphatidylglycerophosphate (12-methyltridecanoyl, iso-C14)  (cytosol)
   Genes: WWI_RS10300

83. isopentadecanoyl-glycerol-3-phosphate O-acyltransferase, EC 2.3.1.15
   Glycerol 3-phosphate + H+ + fa3coa,Iso-C15:0 CoA Isopentadecanoyl-CoA => 1-isopentadecanoyl-sn-glycerol 3-phosphate (13-methyl-tetradecanoyl, iso-C15) + CoA  (cytosol)
   Genes: WWI_RS10655 and WWI_RS10025

84. isopentadecanoyl-1-acylglycerol-3-phosphate O-acyltransferase, EC 2.3.1.51
   1-isopentadecanoyl-sn-glycerol 3-phosphate (13-methyl-tetradecanoyl, iso-C15) + fa3coa,Iso-C15:0 CoA Isopentadecanoyl-CoA => CoA + H+ + 1,2-diisopentadecanoyl-sn-glycerol 3-phosphate (13-methyl-tetradecanoyl, iso-C15)  (cytosol)
   Genes: WWI_RS12450

85. isopentadecanoyl-phosphatidate cytidylyltransferase, EC 2.7.7.41
   CTP + H+ + 1,2-diisopentadecanoyl-sn-glycerol 3-phosphate (13-methyl-tetradecanoyl, iso-C15) => CDP-1,2-diisopentadecanoylglycerol (13-methyl-tetradecanoyl, iso-C15) + Diphosphate  (cytosol)
   Genes: WWI_RS10190

86. isopentadecanoyl-CDPdiacylglycerolsn-glycerol-3-phosphate 3-phosphatidyltransferase, EC 2.7.8.5
   CDP-1,2-diisopentadecanoylglycerol (13-methyl-tetradecanoyl, iso-C15) + Glycerol 3-phosphate => CMP + H+ + Phosphatidylglycerophosphate (13-methyltetradecanoyl, iso-C15)  (cytosol)
   Genes: WWI_RS10300

87. isohexadecanoyl-glycerol-3-phosphate O-acyltransferase, EC 2.3.1.15
   Glycerol 3-phosphate + H+ + fa6coa,Iso-C16:0 CoA Isohexadecanoyl-CoA => 1-isohexadecanoyl-sn-glycerol 3-phosphate (14-methyl-pentadecanoyl, iso-C16) + CoA  (cytosol)
   Genes: WWI_RS10025 and WWI_RS10655

88. isohexadecanoyl-1-acylglycerol-3-phosphate O-acyltransferase, EC 2.3.1.51
   1-isohexadecanoyl-sn-glycerol 3-phosphate (14-methyl-pentadecanoyl, iso-C16) + fa6coa,Iso-C16:0 CoA Isohexadecanoyl-CoA => CoA + H+ + 1,2-diisohexadecanoyl-sn-glycerol 3-phosphate (14-methyl-pentadecanoyl, iso-C16)  (cytosol)
   Genes: WWI_RS12450

89. isohexadecanoyl-phosphatidate cytidylyltransferase, EC 2.7.7.41
   CTP + H+ + 1,2-diisohexadecanoyl-sn-glycerol 3-phosphate (14-methyl-pentadecanoyl, iso-C16) => CDP-1,2-diisohexadecanoylglycerol (14-methyl-pentadecanoyl, iso-C16) + Diphosphate  (cytosol)
   Genes: WWI_RS10190

90. isohexadecanoyl-CDPdiacylglycerolsn-glycerol-3-phosphate 3-phosphatidyltransferase, EC 2.7.8.5
   CDP-1,2-diisohexadecanoylglycerol (14-methyl-pentadecanoyl, iso-C16) + Glycerol 3-phosphate => CMP + H+ + Phosphatidylglycerophosphate (14-methylpentadecanoyl, iso-C16)  (cytosol)
   Genes: WWI_RS10300

91. isoheptadecanoyl-glycerol-3-phosphate O-acyltransferase, EC 2.3.1.15
   Glycerol 3-phosphate + fa11coa, Iso-C17:0 CoA Isoheptadecanoyl-CoA => 1-isoheptadecanoyl-sn-glycerol 3-phosphate (15-methyl-hexadecanoyl, iso-C17) + CoA  (cytosol)
   Genes: WWI_RS10025 and WWI_RS10655

92. isoheptadecanoyl-1-acylglycerol-3-phosphate O-acyltransferase, EC 2.3.1.51
   1-isoheptadecanoyl-sn-glycerol 3-phosphate (15-methyl-hexadecanoyl, iso-C17) + fa11coa, Iso-C17:0 CoA Isoheptadecanoyl-CoA => CoA + 1,2-diisoheptadecanoyl-sn-glycerol 3-phosphate (15-methyl-hexadecanoyl, iso-C17)  (cytosol)
   Genes: WWI_RS12450

93. isoheptadecanoyl-phosphatidate cytidylyltransferase, EC 2.7.7.41
   CTP + H+ + 1,2-diisoheptadecanoyl-sn-glycerol 3-phosphate (15-methyl-hexadecanoyl, iso-C17) => CDP-1,2-diisoheptadecanoylglycerol (15-methyl-hexadecanoyl, iso-C17) + Diphosphate  (cytosol)
   Genes: WWI_RS10190

94. isoheptadecanoyl-CDPdiacylglycerolsn-glycerol-3-phosphate 3-phosphatidyltransferase, EC 2.7.8.5
   CDP-1,2-diisoheptadecanoylglycerol (15-methyl-hexadecanoyl, iso-C17) + Glycerol 3-phosphate => CMP + H+ + Phosphatidylglycerophosphate (15-methyl-hexadecanoyl, iso-C17)  (cytosol)
   Genes: WWI_RS10300

95. isoheptadecanoyl-Phosphatidylglycerophosphate phosphohydrolase, EC 3.1.3.27
   H2O + Phosphatidylglycerophosphate (15-methyl-hexadecanoyl, iso-C17) => Phosphatidylglycerol (15-methyl-hexadecanoyl, iso-C17) + phosphate  (cytosol)

96. isoheptadecanoyl-CDPdiacylglycerol-serine O-phosphatidyltransferase, EC 2.7.8.8
   CDP-1,2-diisoheptadecanoylglycerol (15-methyl-hexadecanoyl, iso-C17) + L-serine => CMP + H+ + Phosphatidylserine (15-methyl-hexadecanoyl, iso-C17)  (cytosol)

97. isoheptadecanoyl-phosphatidylserine decarboxylase, EC 4.1.1.65
   H+ + Phosphatidylserine (15-methyl-hexadecanoyl, iso-C17) => CO2 + Phosphatidylethanolamine (15-methyl-hexadecanoyl, iso-C17)  (cytosol)

98. isoheptadecanoyl-phosphatidic acid phosphatase, EC 3.1.3.4
   H2O + 1,2-diisoheptadecanoyl-sn-glycerol 3-phosphate (15-methyl-hexadecanoyl, iso-C17) => 1,2-Diisoheptadecanoyl-sn-glycerol + phosphate  (cytosol)

99. isoheptadecanoyl-Diacylglycerol kinase, EC 2.7.1.107
   1,2-Diisoheptadecanoyl-sn-glycerol + ATP => ADP + H+ + 1,2-diisoheptadecanoyl-sn-glycerol 3-phosphate (15-methyl-hexadecanoyl, iso-C17)  (cytosol)
   Genes: WWI_RS11700

100. glycerol-3-phosphate cytidylyltransferase, EC 2.7.7.39
   CTP + Glycerol 3-phosphate + H+ => CDPglycerol + Diphosphate  (cytosol)
   Genes: WWI_RS07260

101. Glycerol-3-Phosphate Dehydrogenase (NAD), EC 1.1.1.94
   Glycerol 3-phosphate + NAD+ <=> Dihydroxyacetone phosphate + H+ + NADH  (cytosol)
   Genes: WWI_RS11235

102. Alkaline Phosphatase, EC 3.1.3.1
   Dihydroxyacetone phosphate + H2O => glycerone + phosphate  (cytosol)
   Genes: WWI_RS16965

103. glycerol-3-phosphate dehydrogenase (NADP), EC 1.1.1.94
   Glycerol 3-phosphate + NADP+ => Dihydroxyacetone phosphate + H+ + NADPH  (cytosol)
   Genes: WWI_RS11235

104. glycerol-3-phosphate dehydrogenase (ubiquinone-8), EC 1.1.99.5
   Glycerol 3-phosphate + Ubiquinone-8 => Dihydroxyacetone phosphate + Ubiquinol-8  (cytosol)
   Genes: WWI_RS10385

105. glycerol-3-phosphate dehydrogenase (menaquinone-8), EC 1.1.99.5
   Glycerol 3-phosphate + Menaquinone 8 => Dihydroxyacetone phosphate + Menaquinol 8  (cytosol)
   Genes: WWI_RS10385

106. glycerol-3-phosphate dehydrogenase (demethylmenaquinone-8), EC 1.1.99.5
   2-Demethylmenaquinone 8 + Glycerol 3-phosphate => 2-Demethylmenaquinol 8 + Dihydroxyacetone phosphate  (cytosol)
   Genes: WWI_RS10385

107. glycerol 3 phosphate dehydrogenase FAD irreversible
   FAD + Glycerol 3-phosphate => Dihydroxyacetone phosphate + FADH2  (cytosol)
   Genes: WWI_RS10385

108. Phosphatidylserine syntase (n-C18:0), EC 2.7.8.8
   CDP-1,2-dioctadecanoylglycerol + L-serine => CMP + H+ + phosphatidylserine (dioctadecanoyl, n-C18:0)  (cytosol)

109. Phosphatidylserine decarboxylase (n-C18:0), EC 4.1.1.65
   H+ + phosphatidylserine (dioctadecanoyl, n-C18:0) => CO2 + phosphatidylethanolamine (dioctadecanoyl, n-C18:0)  (cytosol)

110. anteisopentadecanoyl-UDP-glucosyltransferase (monoglucosyl)
   1,2-Dianteisopentadecanoyl-sn-glycerol + UDPglucose <=> H+ + Monoglucosyl-1,2 dianteisopentadecanoylglycerol + UDP  (cytosol)
   Genes: WWI_RS08985

111. anteisopentadecanoyl-UDP-glucosyltransferase (diglucosyl)
   Monoglucosyl-1,2 dianteisopentadecanoylglycerol + UDPglucose <=> Diglucosyl-1,2 dianteisopentadecanoylglycerol + H+ + UDP  (cytosol)
   Genes: WWI_RS08985

112. apolipoprotein N acyl transferase, EC 2.3.1.-
   Acetyl-CoA + H2O + 2,3,4,5-Tetrahydrodipicolinate <=> N Acetyl L 2 amino 6 oxopimelate + CoA  (cytosol)
   Genes: 1169272.3.995.peg

113. 6-carboxyhexanoate-CoA ligase, EC 6.2.1.14
   ATP + CoA + Pimelate => AMP + Pimeloyl-CoA + Diphosphate  (cytosol)

114. diacylglycerol kinase (n-C12:0), EC 2.7.1.107
   1,2-Diacyl-sn-glycerol (didodecanoyl, n-C12:0) + ATP => ADP + H+ + 1,2-didodecanoyl-sn-glycerol 3-phosphate  (cytosol)
   Genes: WWI_RS11700

115. diacylglycerol kinase (n-C14:0), EC 2.7.1.107
   1,2-Diacyl-sn-glycerol (ditetradecanoyl, n-C14:0) + ATP => ADP + H+ + 1,2-ditetradecanoyl-sn-glycerol 3-phosphate  (cytosol)
   Genes: WWI_RS11700

116. diacylglycerol kinase (n-C14:1), EC 2.7.1.107
   1,2-Diacyl-sn-glycerol (ditetradec-7-enoyl, n-C14:1) + ATP => ADP + H+ + 1,2-ditetradec-7-enoyl-sn-glycerol 3-phosphate  (cytosol)
   Genes: WWI_RS11700

117. diacylglycerol kinase (n-C16:0), EC 2.7.1.107
   1,2-Diacyl-sn-glycerol (dihexadecanoyl, n-C16:0) + ATP => ADP + H+ + 1,2-dihexadecanoyl-sn-glycerol 3-phosphate  (cytosol)
   Genes: WWI_RS11700

118. diacylglycerol kinase (n-C16:1), EC 2.7.1.107
   1,2-Diacyl-sn-glycerol (dihexadec-9-enoyl, n-C16:1) + ATP => ADP + H+ + 1,2-dihexadec-9-enoyl-sn-glycerol 3-phosphate  (cytosol)
   Genes: WWI_RS11700

119. diacylglycerol kinase (n-C18:1), EC 2.7.1.107
   1,2-Diacyl-sn-glycerol (dioctadec-11-enoyl, n-C18:1) + ATP => ADP + H+ + 1,2-dioctadec-11-enoyl-sn-glycerol 3-phosphate  (cytosol)
   Genes: WWI_RS11700

120. Glycerophosphodiester Phosphodiesterase (Glycerophosphocholine), EC 3.1.4.2, 3.1.4.46
   sn-Glycero-3-phosphocholine + H2O => Choline + Glycerol 3-phosphate + H+  (cytosol)
   Genes: (WWI_RS17535 or WWI_RS09485) or (WWI_RS04960 or WWI_RS08705 or WWI_RS12420)

121. anteisopentadecanoyl-Diacylglycerol kinase, EC 2.7.1.107
   1,2-Dianteisopentadecanoyl-sn-glycerol + ATP => ADP + H+ + 1,2-dianteisopentadecanoyl-sn-glycerol 3-phosphate (12-methyl-tetradecanoyl, anteiso-C15)  (cytosol)
   Genes: WWI_RS11700

122. isohexadecanoyl-Diacylglycerol kinase, EC 2.7.1.107
   1,2-Diisohexadecanoyl-sn-glycerol + ATP => ADP + H+ + 1,2-diisohexadecanoyl-sn-glycerol 3-phosphate (14-methyl-pentadecanoyl, iso-C16)  (cytosol)
   Genes: WWI_RS11700

123. isopentadecanoyl-Diacylglycerol kinase, EC 2.7.1.107
   1,2-Diisopentadecanoyl-sn-glycerol + ATP => ADP + H+ + 1,2-diisopentadecanoyl-sn-glycerol 3-phosphate (13-methyl-tetradecanoyl, iso-C15)  (cytosol)
   Genes: WWI_RS11700

124. isotetradecanoyl-Diacylglycerol kinase, EC 2.7.1.107
   1,2-Diisotetradecanoyl-sn-glycerol + ATP => ADP + H+ + 1,2-diisotetradecanoyl-sn-glycerol 3-phosphate (12-methyl-tridecanoyl, iso-C14)  (cytosol)
   Genes: WWI_RS11700

125. Lysophospholipase L1 (2-acylglycerophosphoethanolamine, n-C12:0), EC 3.1.1.5
   1-Acyl-sn-glycero-3-phosphoethanolamine (n-C12:0) + H2O => laurate + sn-Glycero-3-phosphoethanolamine + H+  (cytosol)
   Genes: WWI_RS12630 or WWI_RS10390

126. Glycerophosphodiester phosphodiesterase (Glycerophosphoethanolamine), EC 3.1.4.46
   sn-Glycero-3-phosphoethanolamine + H2O => Ethanolamine + Glycerol 3-phosphate + H+  (cytosol)
   Genes: (WWI_RS17535 or WWI_RS09485) or (WWI_RS04960 or WWI_RS12420 or WWI_RS08705)

127. Lysophospholipase L1 (2-acylglycerophosphoethanolamine, n-C14:0), EC 3.1.1.5
   1-Acyl-sn-glycero-3-phosphoethanolamine (n-C14:0) + H2O => sn-Glycero-3-phosphoethanolamine + H+ + tetradecanoate (n-C14:0)  (cytosol)
   Genes: WWI_RS12630 or WWI_RS10390

128. Lysophospholipase L1 (2-acylglycerophosphoethanolamine, n-C14:1), EC 3.1.1.5
   1-Acyl-sn-glycero-3-phosphoethanolamine (n-C14:1) + H2O => sn-Glycero-3-phosphoethanolamine + H+ + tetradecenoate (n-C14:1)  (cytosol)
   Genes: WWI_RS10390 or WWI_RS12630

129. Lysophospholipase L1 (2-acylglycerophosphoethanolamine, n-C16:0), EC 3.1.1.5
   1-Acyl-sn-glycero-3-phosphoethanolamine (n-C16:0) + H2O => sn-Glycero-3-phosphoethanolamine + H+ + Hexadecanoate (n-C16:0)  (cytosol)
   Genes: WWI_RS10390 or WWI_RS12630

130. Lysophospholipase L1 (2-acylglycerophosphoethanolamine, n-C16:1), EC 3.1.1.5
   1-Acyl-sn-glycero-3-phosphoethanolamine (n-C16:1) + H2O => sn-Glycero-3-phosphoethanolamine + H+ + Hexadecenoate (n-C16:1)  (cytosol)
   Genes: WWI_RS10390 or WWI_RS12630

131. Lysophospholipase L1 (2-acylglycerophosphoethanolamine, n-C18:0), EC 3.1.1.5
   1-Acyl-sn-glycero-3-phosphoethanolamine (n-C18:0) + H2O => sn-Glycero-3-phosphoethanolamine + H+ + octadecanoate (n-C18:0)  (cytosol)
   Genes: WWI_RS10390 or WWI_RS12630

132. Lysophospholipase L1 (2-acylglycerophosphoethanolamine, n-C18:1), EC 3.1.1.5
   1-Acyl-sn-glycero-3-phosphoethanolamine (n-C18:1) + H2O => sn-Glycero-3-phosphoethanolamine + H+ + octadecenoate (n-C18:1)  (cytosol)
   Genes: WWI_RS12630 or WWI_RS10390

133. Lysophospholipase L1 (2-acylglycerophosphoglycerol, n-C12:0), EC 3.1.1.5
   1-Acyl-sn-glycero-3-phosphoglycerol (n-C12:0) + H2O => laurate + Glycerophosphoglycerol + H+  (cytosol)
   Genes: WWI_RS12630 or WWI_RS10390

134. Glycerophosphodiester phosphodiesterase (Glycerophosphoglycerol), EC 3.1.4.46
   Glycerophosphoglycerol + H2O => Glycerol 3-phosphate + Glycerol + H+  (cytosol)
   Genes: (WWI_RS09485 or WWI_RS17535) or (WWI_RS04960 or WWI_RS12420 or WWI_RS08705)

135. Lysophospholipase L1 (2-acylglycerophosphoglycerol, n-C14:0), EC 3.1.1.5
   1-Acyl-sn-glycero-3-phosphoglycerol (n-C14:0) + H2O => Glycerophosphoglycerol + H+ + tetradecanoate (n-C14:0)  (cytosol)
   Genes: WWI_RS12630 or WWI_RS10390

136. Lysophospholipase L1 (2-acylglycerophosphoglycerol, n-C14:1), EC 3.1.1.5
   1-Acyl-sn-glycero-3-phosphoglycerol (n-C14:1) + H2O => Glycerophosphoglycerol + H+ + tetradecenoate (n-C14:1)  (cytosol)
   Genes: WWI_RS10390 or WWI_RS12630

137. Lysophospholipase L1 (2-acylglycerophosphoglycerol, n-C16:0), EC 3.1.1.5
   1-Acyl-sn-glycero-3-phosphoglycerol (n-C16:0) + H2O => Glycerophosphoglycerol + H+ + Hexadecanoate (n-C16:0)  (cytosol)
   Genes: WWI_RS10390 or WWI_RS12630

138. Lysophospholipase L1 (2-acylglycerophosphoglycerol, n-C16:1), EC 3.1.1.5
   1-Acyl-sn-glycero-3-phosphoglycerol (n-C16:1) + H2O => Glycerophosphoglycerol + H+ + Hexadecenoate (n-C16:1)  (cytosol)
   Genes: WWI_RS10390 or WWI_RS12630

139. Lysophospholipase L1 (2-acylglycerophosphoglycerol, n-C18:0), EC 3.1.1.5
   1-Acyl-sn-glycero-3-phosphoglycerol (n-C18:0) + H2O => Glycerophosphoglycerol + H+ + octadecanoate (n-C18:0)  (cytosol)
   Genes: WWI_RS10390 or WWI_RS12630

140. Lysophospholipase L1 (2-acylglycerophosphoglycerol, n-C18:1), EC 3.1.1.5
   1-Acyl-sn-glycero-3-phosphoglycerol (n-C18:1) + H2O => Glycerophosphoglycerol + H+ + octadecenoate (n-C18:1)  (cytosol)
   Genes: WWI_RS12630 or WWI_RS10390

141. Lysophospholipase L2 (2-acylglycerophosphotidate, n-C12:0), EC 3.1.1.5
   2-dodecanoyl-sn-glycerol 3-phosphate + H2O => laurate + Glycerol 3-phosphate + 2 H+  (cytosol)
   Genes: WWI_RS12630 or WWI_RS10390

142. Lysophospholipase L2 (2-acylglycerophosphotidate, n-C14:0), EC 3.1.1.5
   2-tetradecanoyl-sn-glycerol 3-phosphate + H2O => Glycerol 3-phosphate + 2 H+ + tetradecanoate (n-C14:0)  (cytosol)
   Genes: WWI_RS12630 or WWI_RS10390

143. Lysophospholipase L2 (2-acylglycerophosphotidate, n-C14:1), EC 3.1.1.5
   2-tetradec-7-enoyl-sn-glycerol 3-phosphate + H2O => Glycerol 3-phosphate + 2 H+ + tetradecenoate (n-C14:1)  (cytosol)
   Genes: WWI_RS10390 or WWI_RS12630

144. Lysophospholipase L2 (2-acylglycerophosphotidate, n-C16:0), EC 3.1.1.5
   2-hexadecanoyl-sn-glycerol 3-phosphate + H2O => Glycerol 3-phosphate + 2 H+ + Hexadecanoate (n-C16:0)  (cytosol)
   Genes: WWI_RS12630 or WWI_RS10390

145. Lysophospholipase L2 (2-acylglycerophosphotidate, n-C16:1), EC 3.1.1.5
   2-hexadec-9-enoyl-sn-glycerol 3-phosphate + H2O => Glycerol 3-phosphate + 2 H+ + Hexadecenoate (n-C16:1)  (cytosol)
   Genes: WWI_RS10390 or WWI_RS12630

146. Lysophospholipase L2 (2-acylglycerophosphotidate, n-C18:0), EC 3.1.1.5
   2-octadecanoyl-sn-glycerol 3-phosphate + H2O => Glycerol 3-phosphate + 2 H+ + octadecanoate (n-C18:0)  (cytosol)
   Genes: WWI_RS12630 or WWI_RS10390

147. Lysophospholipase L2 (2-acylglycerophosphotidate, n-C18:1), EC 3.1.1.5
   2-octadec-11-enoyl-sn-glycerol 3-phosphate + H2O => Glycerol 3-phosphate + 2 H+ + octadecenoate (n-C18:1)  (cytosol)
   Genes: WWI_RS10390 or WWI_RS12630

148. Lysophospholipase L2 (2-acylglycerophosphoethanolamine, n-C12:0), EC 3.1.1.5
   2-Acyl-sn-glycero-3-phosphoethanolamine (n-C12:0) + H2O => laurate + sn-Glycero-3-phosphoethanolamine + H+  (cytosol)
   Genes: WWI_RS12630 or WWI_RS10390

149. Lysophospholipase L2 (2-acylglycerophosphoethanolamine, n-C14:0), EC 3.1.1.5
   2-Acyl-sn-glycero-3-phosphoethanolamine (n-C14:0) + H2O => sn-Glycero-3-phosphoethanolamine + H+ + tetradecanoate (n-C14:0)  (cytosol)
   Genes: WWI_RS12630 or WWI_RS10390

150. Lysophospholipase L2 (2-acylglycerophosphoethanolamine, n-C14:1), EC 3.1.1.5
   2-Acyl-sn-glycero-3-phosphoethanolamine (n-C14:1) + H2O => sn-Glycero-3-phosphoethanolamine + H+ + tetradecenoate (n-C14:1)  (cytosol)
   Genes: WWI_RS12630 or WWI_RS10390

151. Lysophospholipase L2 (2-acylglycerophosphoethanolamine, n-C16:0), EC 3.1.1.5
   2-Acyl-sn-glycero-3-phosphoethanolamine (n-C16:0) + H2O => sn-Glycero-3-phosphoethanolamine + H+ + Hexadecanoate (n-C16:0)  (cytosol)
   Genes: WWI_RS12630 or WWI_RS10390

152. Lysophospholipase L2 (2-acylglycerophosphoethanolamine, n-C16:1), EC 3.1.1.5
   2-Acyl-sn-glycero-3-phosphoethanolamine (n-C16:1) + H2O => sn-Glycero-3-phosphoethanolamine + H+ + Hexadecenoate (n-C16:1)  (cytosol)
   Genes: WWI_RS10390 or WWI_RS12630

153. Lysophospholipase L2 (2-acylglycerophosphoethanolamine, n-C18:0), EC 3.1.1.5
   2-Acyl-sn-glycero-3-phosphoethanolamine (n-C18:0) + H2O => sn-Glycero-3-phosphoethanolamine + H+ + octadecanoate (n-C18:0)  (cytosol)
   Genes: WWI_RS12630 or WWI_RS10390

154. Lysophospholipase L2 (2-acylglycerophosphoethanolamine, n-C18:1), EC 3.1.1.5
   2-Acyl-sn-glycero-3-phosphoethanolamine (n-C18:1) + H2O => sn-Glycero-3-phosphoethanolamine + H+ + octadecenoate (n-C18:1)  (cytosol)
   Genes: WWI_RS10390 or WWI_RS12630

155. Lysophospholipase L2 (2-acylglycerophosphoglycerol, n-C12:0), EC 3.1.1.5
   2-Acyl-sn-glycero-3-phosphoglycerol (n-C12:0) + H2O => laurate + Glycerophosphoglycerol + H+  (cytosol)
   Genes: WWI_RS10390 or WWI_RS12630

156. Lysophospholipase L2 (2-acylglycerophosphoglycerol, n-C14:0), EC 3.1.1.5
   2-Acyl-sn-glycero-3-phosphoglycerol (n-C14:0) + H2O => Glycerophosphoglycerol + H+ + tetradecanoate (n-C14:0)  (cytosol)
   Genes: WWI_RS12630 or WWI_RS10390

157. Lysophospholipase L2 (2-acylglycerophosphoglycerol, n-C14:1), EC 3.1.1.5
   2-Acyl-sn-glycero-3-phosphoglycerol (n-C14:1) + H2O => Glycerophosphoglycerol + H+ + tetradecenoate (n-C14:1)  (cytosol)
   Genes: WWI_RS12630 or WWI_RS10390

158. Lysophospholipase L2 (2-acylglycerophosphoglycerol, n-C16:0), EC 3.1.1.5
   2-Acyl-sn-glycero-3-phosphoglycerol (n-C16:0) + H2O => Glycerophosphoglycerol + H+ + Hexadecanoate (n-C16:0)  (cytosol)
   Genes: WWI_RS10390 or WWI_RS12630

159. Lysophospholipase L2 (2-acylglycerophosphoglycerol, n-C16:1), EC 3.1.1.5
   2-Acyl-sn-glycero-3-phosphoglycerol (n-C16:1) + H2O => Glycerophosphoglycerol + H+ + Hexadecenoate (n-C16:1)  (cytosol)
   Genes: WWI_RS12630 or WWI_RS10390

160. Lysophospholipase L2 (2-acylglycerophosphoglycerol, n-C18:0), EC 3.1.1.5
   2-Acyl-sn-glycero-3-phosphoglycerol (n-C18:0) + H2O => Glycerophosphoglycerol + H+ + octadecanoate (n-C18:0)  (cytosol)
   Genes: WWI_RS10390 or WWI_RS12630

161. Lysophospholipase L2 (2-acylglycerophosphoglycerol, n-C18:1), EC 3.1.1.5
   2-Acyl-sn-glycero-3-phosphoglycerol (n-C18:1) + H2O => Glycerophosphoglycerol + H+ + octadecenoate (n-C18:1)  (cytosol)
   Genes: WWI_RS12630 or WWI_RS10390

Genes: WWI_RS10030, WWI_RS12450, WWI_RS08985, WWI_RS16965, 1169272.3.995.peg, WWI_RS10480, WWI_RS14310, WWI_RS11700, WWI_RS10190, WWI_RS10655, WWI_RS10025, WWI_RS07260, WWI_RS11235, WWI_RS10385, WWI_RS10380, WWI_RS17535, WWI_RS09485, WWI_RS04960, WWI_RS08705, WWI_RS12420, WWI_RS10390, WWI_RS12630, WWI_RS10300